One subsystem of NT5001 (franciscozorrilla/melanie_screen_GEMs), a genome-scale metabolic model of an organism or community that the file does not name: 3 reactions and 5 genes.
The model file names no subsystems; reactions are grouped by the subsystem or pathway that their identifiers have in BiGG, VMH, KEGG or MetaCyc, so a group may be only a fragment of its pathway.

1. 2-oxoglutarate synthase (rev), EC 1.2.7.3
   2-Oxoglutarate + CoA + H+ + Oxidized ferredoxin => CO2 + Succinyl-CoA + Reduced ferredoxin  (cytosol)

2. Pyruvate carboxylase, EC 6.4.1.1
   ATP + Bicarbonate + Pyruvate => ADP + H+ + Oxaloacetate + Phosphate  (cytosol)
   Genes: NZ_AP025240_1_1590 or NZ_AP025240_1_1591 or NZ_AP025240_1_2481 or (NZ_AP025240_1_1590 and NZ_AP025240_1_1966)

3. Pyruvate dehydrogenase (dihydrolipoamide dehydrogenase) reversible, EC 1.8.1.4
   NAD+ + Dihydrolipoamide => H+ + NADH + Lipoamide  (cytosol)
   Genes: NZ_AP025240_1_1211

Subsystem: TCA cycle